Pathway: Aminobenzoate degradation - Helicobacter pylori P12
KEGG pathway hpp00627
Organism: Helicobacter pylori P12 (Prokaryotes > Bacteria > Campylobacterota > Helicobacter)
Genes are placed on KEGG's reference pathway by orthology. The organism may not use every step.
Class: Metabolism > Xenobiotics biodegradation and metabolism

Reactions
* Phenol => 4-Hydroxybenzoate. 4-Hydroxybenzoate <=> Phenol + CO2 (R01238, EC 4.1.1.61). Catalysed by flavin prenyltransferase: ubiD (HPP12_1454).
* Benzamide => Benzoate. Benzamide + H2O <=> Benzoate + Ammonia (R05590, EC 3.5.1.4). Catalysed by amidase: amiE (HPP12_0293).
